AGORA2 Helicobacter pylori GAM231Ai: Urea cycle
Organism: Helicobacter pylori GAM231Ai
5 reactions and 8 genes.
Reactions are grouped by the subsystem they have in other AGORA2 strains.

reaction | equation | compartment | EC | gene rule | PMID
Arginase | L-arginine + Water → Ornithine + Urea | cytoplasm | 3.5.3.1 | WP_001941353.1 or HMPREF1405_RS02575 | -
Glycine Amidinotransferase, Cytosolic | L-arginine + Glycine ⇌ guanidinoacetic acid + Ornithine | cytoplasm | 2.1.4.1 | WP_001942196.1 or HMPREF1405_RS07740 | -
Ornithine Decarboxylase | proton + Ornithine → Carbon dioxide + Putrescine | cytoplasm | 4.1.1.17 | HMPREF1405_RS05065 or WP_001941784.1 | -
Spermidine Synthase | S-Adenosylmethioninamine + Putrescine → 5-Methylthioadenosine + proton + Spermidine | cytoplasm | 2.5.1.16 | WP_025449933.1 or HMPREF1405_RS08945 | -
L-Glutamate 5-Semialdehyde Dehydratase (Spontaneous) | L-Glutamate 5-semialdehyde → 1-Pyrroline-5-carboxylate + Water + proton | cytoplasm | - | - | -